# Protein processing in endoplasmic reticulum - Pandoraea pnomenusa
KEGG pathway prb04141
Organism: Pandoraea pnomenusa (Prokaryotes > Bacteria > Betaproteobacteria > Pandoraea)
The steps and any description are KEGG's general ones. This genome's genes are matched to them by orthology.
Class: Genetic Information Processing > Folding, sorting and degradation

## Genes
- X636_19240: molecular chaperone HtpG [K04079]
- X636_22935: hypothetical protein [K13993]
